One subsystem of SRR9206215.asm1 (Gibbons-Lab/2021_microbiome_course_data), a genome-scale metabolic model of an organism or community that the file does not name: 31 reactions and 13 genes.
The model file names no subsystems; reactions are grouped by the subsystem or pathway that their identifiers have in BiGG, VMH, KEGG or MetaCyc, so a group may be only a fragment of its pathway.

- D-Alanyl-D-alanine + H2O => 2 D-Alanine in the cytosol. D-alanine-D-alanine dipeptidase (EC 3.4.13.22), encoded by k141_31_95.
- L-alanine-L-glutamate + H2O => L-Alanine + L-Glutamate in the cytosol. L-alanyl-gamma-L-glutamate peptidase (EC 3.4.13.18), encoded by k141_36_58 or k141_39_2.
- H2O + Two disacharide linked murein units, tripeptide crosslinked tetrapeptide (A2pm->D-ala) (middle of chain) => Two linked disacharide tetrapeptide and tripeptide murein units (uncrosslinked, middle of chain) in the periplasm. Murein D,D-endopeptidase (murein3px4p) (periplasm), encoded by k141_16_147 or k141_73_13 or k141_88_238.
- Two linked disacharide tetrapeptide and tripeptide murein units (uncrosslinked, middle of chain) => N-Acetyl-D-glucosamine(anhydrous)N-Acetylmuramyl-tripeptide + N-Acetyl-D-glucosamine(anhydrous)N-Acetylmuramyl-tetrapeptide in the periplasm. Murein lytic transglycosylase (murein4p3p) (periplasm), encoded by k141_16_150 or k141_75_33.
- N-Acetyl-D-glucosamine(anhydrous)N-Acetylmuramyl-tripeptide + H2O => L-alanine-D-glutamate-meso-2,6-diaminoheptanedioate + N-Acetyl-D-glucosamine(anhydrous)N-Acetylmuramic acid in the periplasm. N-Acetyl-D-glucosamine(anhydrous)N-Acetylmuramyl-tripeptide amidase (periplasm), encoded by k141_21_99.
- N-Acetyl-D-glucosamine(anhydrous)N-Acetylmuramic acid [periplasm] + H+ [periplasm] => N-Acetyl-D-glucosamine(anhydrous)N-Acetylmuramic acid [cytosol] + H+ [cytosol]. GlcNAc-anhMurNAc transport in via proton symport (periplasm), encoded by k141_31_41.
- N-Acetyl-D-glucosamine(anhydrous)N-Acetylmuramic acid + H2O => N-Acetyl-D-glucosamine + 1,6-anhydrous-N-Acetylmuramate in the cytosol. N-Acetyl-D-glucosamine(anhydrous)N-Acetylmuramyl beta -1,4-N-acetylglucosaminidase, no gene assigned.
- N-Acetyl-D-glucosamine + ATP => N-Acetyl-D-glucosamine 6-phosphate + ADP + H+ in the cytosol. N-acetylglucosamine kinase (EC 2.7.1.59), no gene assigned.
- 1,6-anhydrous-N-Acetylmuramate + ATP + H2O => N-acetylmuramate 6-phosphate + ADP + H+ in the cytosol. 1,6-anhydrous-N-Acetylmuramate kinase, no gene assigned.
- N-Acetyl-D-glucosamine(anhydrous)N-Acetylmuramyl-tripeptide [periplasm] + H+ [periplasm] => N-Acetyl-D-glucosamine(anhydrous)N-Acetylmuramyl-tripeptide [cytosol] + H+ [cytosol]. GlcNAc-anhMurNAc tripeptide transport in via proton symport (periplasm), encoded by k141_31_41.
- N-Acetyl-D-glucosamine(anhydrous)N-Acetylmuramyl-tripeptide + H2O => L-alanine-D-glutamate-meso-2,6-diaminoheptanedioate + N-Acetyl-D-glucosamine(anhydrous)N-Acetylmuramic acid in the cytosol. N-Acetyl-D-glucosamine(anhydrous)N-Acetylmuramyl-tripeptide amidase, encoded by k141_21_99.
- L-alanine-D-glutamate-meso-2,6-diaminoheptanedioate + ATP + UDP-N-acetylmuramate => ADP + H+ + Phosphate + UDP-N-acetylmuramoyl-L-alanyl-D-gamma-glutamyl-meso-2,6-diaminopimelate in the cytosol. UDP-N-acetylmuramate:L-alanyl-gamma-D-glutamyl-meso-diaminopimelate ligase, encoded by k141_88_484.
- N-Acetyl-D-glucosamine(anhydrous)N-Acetylmuramyl-tetrapeptide + H2O => L-alanine-D-glutamate-meso-2,6-diaminoheptanedioate-D-alanine + N-Acetyl-D-glucosamine(anhydrous)N-Acetylmuramic acid in the periplasm. N-Acetyl-D-glucosamine(anhydrous)N-Acetylmuramyl-tetrapeptide amidase (periplasm), encoded by k141_21_99.
- L-alanine-D-glutamate-meso-2,6-diaminoheptanedioate-D-alanine + H2O => L-alanine-D-glutamate-meso-2,6-diaminoheptanedioate + D-Alanine in the periplasm. Tetrapeptide L,D-carboxypeptidase (periplasm), encoded by k141_73_13.
- N-Acetyl-D-glucosamine(anhydrous)N-Acetylmuramyl-tetrapeptide + H2O => D-Alanine + N-Acetyl-D-glucosamine(anhydrous)N-Acetylmuramyl-tripeptide in the periplasm. N-Acetyl-D-glucosamine(anhydrous)N-Acetylmuramyl-tetrapeptide L,D-carboxypeptidase (periplasmic), encoded by k141_73_13.
- N-Acetyl-D-glucosamine(anhydrous)N-Acetylmuramyl-tetrapeptide [periplasm] + H+ [periplasm] => N-Acetyl-D-glucosamine(anhydrous)N-Acetylmuramyl-tetrapeptide [cytosol] + H+ [cytosol]. GlcNAc-anhMurNAc tetrapeptide transport in via proton symport (periplasm), encoded by k141_31_41.
- N-Acetyl-D-glucosamine(anhydrous)N-Acetylmuramyl-tetrapeptide + H2O => L-alanine-D-glutamate-meso-2,6-diaminoheptanedioate-D-alanine + N-Acetyl-D-glucosamine(anhydrous)N-Acetylmuramic acid in the cytosol. N-Acetyl-D-glucosamine(anhydrous)N-Acetylmuramyl-tetrapeptide amidase, encoded by k141_21_99.
- L-alanine-D-glutamate-meso-2,6-diaminoheptanedioate-D-alanine + ATP + UDP-N-acetylmuramate => ADP + H+ + Phosphate + UDP-N-acetylmuramoyl-L-alanyl-D-gamma-glutamyl-meso-2,6-diaminopimelate-D-alanine in the cytosol. UDP-N-acetylmuramate:L-alanyl-gamma-D-glutamyl-meso-diaminopimelate-D-alanine ligase, encoded by k141_88_484.
- H2O + UDP-N-acetylmuramoyl-L-alanyl-D-gamma-glutamyl-meso-2,6-diaminopimelate-D-alanine => D-Alanine + UDP-N-acetylmuramoyl-L-alanyl-D-gamma-glutamyl-meso-2,6-diaminopimelate in the cytosol. UDP-N-acetylmuramoyl-L-alanyl-D-gamma-glutamyl-meso-2,6-diaminopimelate-D-alanine L,D-carboxypeptidase, no gene assigned.
- N-Acetyl-D-glucosamine(anhydrous)N-Acetylmuramyl-tetrapeptide + H2O => N-Acetyl-D-glucosamine + 1,6-anhydrous-N-Acetylmuramyl-tetrapeptide in the cytosol. N-Acetyl-D-glucosamine(anhydrous)N-Acetylmuramyl-tetrapeptide beta -1,4-N-acetylglucosaminidase, no gene assigned.
- 1,6-anhydrous-N-Acetylmuramyl-tetrapeptide + H2O => L-alanine-D-glutamate-meso-2,6-diaminoheptanedioate-D-alanine + 1,6-anhydrous-N-Acetylmuramate in the cytosol. Anhydrous-N-Acetylmuramyl-tetrapeptide amidase, encoded by k141_21_99.
- 1,6-anhydrous-N-Acetylmuramyl-tetrapeptide + H2O => D-Alanine + 1,6-anhydrous-N-Acetylmuramyl-tripeptide in the cytosol. Anhydrous-N-Acetylmuramyl-tetrapeptide L,D-carboxypeptidase, no gene assigned.
- 1,6-anhydrous-N-Acetylmuramyl-tripeptide + H2O => L-alanine-D-glutamate-meso-2,6-diaminoheptanedioate + 1,6-anhydrous-N-Acetylmuramate in the cytosol. Anhydrous-N-Acetylmuramyl-tripeptide amidase, encoded by k141_21_99.
- H2O + Two disacharide linked murein units, pentapeptide crosslinked tetrapeptide (A2pm->D-ala) (middle of chain) => Two linked disacharide pentapeptide and tetrapeptide murein units (uncrosslinked, middle of chain) in the periplasm. Murein D,D-endopeptidase (murein5px4p) (periplasm), encoded by k141_16_147 or k141_73_13 or k141_88_238.
- H2O + Three disacharide linked murein units (tetrapeptide crosslinked tetrapeptide (A2pm->D-ala) & tetrapeptide corsslinked tetrapeptide (A2pm->D-ala)) (middle of chain) => Three disacharide linked murein units (tetrapeptide crosslinked tetrapeptide (A2pm->D-ala), one uncrosslinked tetrapaptide) (middle of chain) in the periplasm. Murein D,D-endopeptidase (murein4px4px4p) (periplasm), encoded by k141_16_147 or k141_73_13 or k141_88_238.
- Three disacharide linked murein units (tetrapeptide crosslinked tetrapeptide (A2pm->D-ala), one uncrosslinked tetrapaptide) (middle of chain) => N-Acetyl-D-glucosamine(anhydrous)N-Acetylmuramyl-tetrapeptide + Two disacharide linked murein units, tetrapeptide corsslinked tetrapeptide (A2pm->D-ala) (middle of chain) in the periplasm. Murein lytic transglycosylase (murein4px4p4p) (periplasm), encoded by k141_16_150 or k141_75_33.
- H2O + Two disacharide linked murein units, tetrapeptide corsslinked tetrapeptide (A2pm->D-ala) (middle of chain) => Two linked disacharide tetrapeptide murein units (uncrosslinked, middle of chain) in the periplasm. Murein D,D-endopeptidase (murein4px4p) (periplasm), encoded by k141_16_147 or k141_73_13 or k141_88_238.
- Two linked disacharide tetrapeptide murein units (uncrosslinked, middle of chain) => 2 N-Acetyl-D-glucosamine(anhydrous)N-Acetylmuramyl-tetrapeptide in the periplasm. Murein lytic transglycosylase (murein4p4p) (periplasm), encoded by k141_16_150 or k141_75_33.
- H2O + Two disacharide linked murein units, tripeptide crosslinked tripeptide (A2pm->A2pm) (middle of chain) => Two linked disacharide tripeptide murein units (uncrosslinked, middle of chain) in the periplasm. Murein L,D-endopeptidase (murein3px3p) (periplasm), encoded by k141_16_147 or k141_31_182 or k141_99_16.
- Two linked disacharide tripeptide murein units (uncrosslinked, middle of chain) => 2 N-Acetyl-D-glucosamine(anhydrous)N-Acetylmuramyl-tripeptide in the periplasm. Murein lytic transglycosylase (murein3p3p) (periplasm), encoded by k141_16_150 or k141_75_33.
- H2O + Two disacharide linked murein units, pentapeptide corsslinked tripeptide (A2pm->A2pm) (middle of chain) => Two linked disacharide pentapeptide and tripeptide murein units (uncrosslinked, middle of chain) in the periplasm. Murein L,D-endopeptidase (murein5px3p) (periplasm), encoded by k141_16_147 or k141_31_182 or k141_99_16.

Subsystem: Murein Recycling